Transport [c, v] in Saccharomyces cerevisiae S288C
Subsystem of tarmod3 (hongzhonglu/AlphaGEM), a genome-scale metabolic model of Saccharomyces cerevisiae S288C. It holds 52 reactions and 39 genes.

reaction | equation | compartment | EC | gene rule | PMID
reduced glutathione via ABC system | ATP [cytosol] + glutathione [cytosol] + H2O [cytosol] => ADP [cytosol] + glutathione [vacuole] + H+ [cytosol] + phosphate [cytosol] | several | - | Q9P5N0 or Q9P7V2 or Q92337 or O14134 or Q10185 | 9729482
glutathione transport | glutathione [cytosol] <=> glutathione [vacuole] | several | - | Q9P5N0 or Q9P7V2 or Q92337 or O14134 or Q10185 | 10790694
taurcholate via ABC system | ATP [cytosol] + H2O [cytosol] + taurocholic acid [cytosol] => ADP [cytosol] + H+ [cytosol] + phosphate [cytosol] + taurocholic acid [vacuole] | several | - | Q9P7V2 or Q92337 | 9182565
glycogen vacuolar 'transport' via autophagy | glycogen [cytosol] => glycogen [vacuole] | several | - | - | 11486014
L-aspartate transport | H+ [vacuole] + L-asparagine [vacuole] => H+ [cytosol] + L-asparagine [cytosol] | several | - | Q10074 | 11274162
L-aspartate transport | H+ [vacuole] + L-aspartate [vacuole] => H+ [cytosol] + L-aspartate [cytosol] | several | - | Q9C0V0 or O74327 | 11274162
L-cystine transport | H+ [vacuole] + L-cystine [vacuole] => H+ [cytosol] + L-cystine [cytosol] | several | - | Q10482 | 11689434
L-glutamate transport | H+ [vacuole] + L-glutamate [vacuole] => H+ [cytosol] + L-glutamate [cytosol] | several | - | Q9C0V0 or O74327 | 11274162
L-glutamine transport | H+ [vacuole] + L-glutamine [vacuole] => H+ [cytosol] + L-glutamine [cytosol] | several | - | Q10074 | 11274162
L-isoleucine transport | L-isoleucine [vacuole] <=> L-isoleucine [cytosol] | several | - | Q9P3V5 or O14091 or O74969 or Q9HDX4 or O74852 or Q9HE13 or P0CU11 or P0CU10 or Q09812 or O42922 or O59738 or O59814 or O74901 or O74902 or Q10084 or Q10072 or O59833 or Q9P3V5 or O74921 or O74872 or Q12519 or O13880 or P33532 or O74899 | 17021250
L-isoleucine transport | H+ [vacuole] + L-isoleucine [vacuole] => H+ [cytosol] + L-isoleucine [cytosol] | several | - | Q10074 | 11274162
L-leucine transport, vacuoluar | L-leucine [vacuole] <=> L-leucine [cytosol] | several | - | Q9P3V5 or O14091 or O74969 or Q9HDX4 or O74852 or Q9HE13 or P0CU11 or P0CU10 or Q09812 or O42922 or O59738 or O59814 or O74901 or O74902 or Q10084 or Q10072 or O59833 or Q9P3V5 or O74921 or O74872 or Q12519 or O13880 or P33532 or O74899 | 17021250
L-leucine transport, vacuoluar | H+ [vacuole] + L-leucine [vacuole] => H+ [cytosol] + L-leucine [cytosol] | several | - | Q10074 | 11274162
putrescine transport | H+ [vacuole] + putrescine [cytosol] <=> H+ [cytosol] + putrescine [vacuole] | several | - | unknown gene | 11171066
spermidine transport | H+ [vacuole] + spermidine [cytosol] <=> H+ [cytosol] + spermidine [vacuole] | several | - | unknown gene | 11171066
spermine transport | H+ [vacuole] + spermine [cytosol] <=> H+ [cytosol] + spermine [vacuole] | several | - | unknown gene | 11171066
glucose transport, vacuolar | D-glucose [cytosol] <=> D-glucose [vacuole] | several | - | Q9P3V5 or O74852 or O74921 or P0CU11 or P0CU10 or O74872 | -
H+ diffusion | H+ [cytosol] <=> H+ [vacuole] | several | - | - | -
phosphate transport | phosphate [cytosol] <=> phosphate [vacuole] | several | - | O59712 | -
trehalose vacuolar transport | trehalose [cytosol] <=> trehalose [vacuole] | several | - | - | -
water diffusion | H2O [cytosol] <=> H2O [vacuole] | several | - | - | -
Vacuolar cation-chloride cotransporter 1 (Vacuolar homolog of CCC family protein 1) | sodium [vacuole] + potassium [vacuole] + chloride [vacuole] <=> potassium [cytosol] + sodium [cytosol] + chloride [cytosol] | several | 3.6.3.7 | O60146 | -
Probable metabolite transport protein YBR241C | D-fructose [cytosol] <=> D-fructose [vacuole] | several | - | Q9P3V5 or O74852 or O74921 or P0CU11 or P0CU10 or O74872 | -
Probable metabolite transport protein YBR241C | D-galactose [cytosol] <=> D-galactose [vacuole] | several | - | Q9P3V5 or O74852 or O74921 or P0CU11 or P0CU10 or O74872 | -
Calcium-transporting ATPase 2 (EC 3.6.3.8) (Vacuolar Ca(2+)-ATPase) | H2O [vacuole] + Ca(2+) [cytosol] + ATP [vacuole] => H+ [vacuole] + phosphate [vacuole] + Ca(2+) [vacuole] + ADP [vacuole] | several | 3.6.3.8 | Q9HDW7 | -
L-alanyl-L-glutamate transport in via proton symport | H+ [cytosol] + Ala-Glu [cytosol] <=> H+ [vacuole] + Ala-Glu [vacuole] | several | - | - | -
Ala-Thr transport via proton symport | H+ [cytosol] + Ala-Thr [cytosol] <=> H+ [vacuole] + Ala-Thr [vacuole] | several | - | - | -
Gly-Met transport via proton symport | H+ [cytosol] + Gly-Met [cytosol] <=> H+ [vacuole] + Gly-Met [vacuole] | several | - | - | -
Gly-Gln transport via proton symport | H+ [cytosol] + Gly-Gln [cytosol] <=> H+ [vacuole] + Gly-Gln [vacuole] | several | - | - | -
Ala-Gln transport via proton symport | H+ [cytosol] + Ala-Gln [cytosol] <=> H+ [vacuole] + Ala-Gln [vacuole] | several | - | - | -
Ala-His transport via proton symport | H+ [cytosol] + Ala-His [cytosol] <=> H+ [vacuole] + Ala-His [vacuole] | several | - | - | -
ala-L-asp-L transport via proton symport | H+ [cytosol] + Ala-Asp [cytosol] <=> H+ [vacuole] + Ala-Asp [vacuole] | several | - | - | -
Gly-Glu transport via proton symport (cytosol to vacuole) | H+ [cytosol] + Gly-Glu [cytosol] <=> H+ [vacuole] + Gly-Glu [vacuole] | several | - | - | -
L-methionine transport, vacuoluar | L-methionine [cytosol] <=> L-methionine [vacuole] | several | - | - | -
L-threonine transport, vacuoluar | L-threonine [cytosol] <=> L-threonine [vacuole] | several | - | - | -
Met-Ala transport via proton symport (cytosol to vacuole) | H+ [cytosol] + Met-Ala [cytosol] <=> H+ [vacuole] + Met-Ala [vacuole] | several | - | - | -
Ala-Leu transport via proton symport (cytosol to vacuole) | H+ [cytosol] + Ala-Leu [cytosol] <=> H+ [vacuole] + Ala-Leu [vacuole] | several | - | - | -
L-alanylglycine transport via proton antiport | H+ [cytosol] + Ala-Gly [cytosol] <=> H+ [vacuole] + Ala-Gly [vacuole] | several | - | - | -
Gly-Asn transport via proton symport | H+ [cytosol] + Gly-Asn [cytosol] <=> H+ [vacuole] + Gly-Asn [vacuole] | several | - | - | -
L-alanine transport in via proton symport | H+ [cytosol] + L-alanine [cytosol] <=> H+ [vacuole] + L-alanine [vacuole] | several | - | - | -
Glycine transport (vacuole) | H+ [cytosol] + L-glycine [cytosol] <=> H+ [vacuole] + L-glycine [vacuole] | several | - | - | -
ATP transport | ATP [cytosol] + ADP [vacuole] <=> ADP [cytosol] + ATP [vacuole] | several | 2.7.4.6 | - | -
D-mannose 6-phosphate transport | D-mannose 6-phosphate [cytosol] <=> D-mannose 6-phosphate [vacuole] | several | - | - | -
L-arganine transport | H+ [vacuole] + L-arginine [cytosol] => H+ [cytosol] + L-arginine [vacuole] | several | - | Q10482 or Q09752 or O14091 or O59726 or Q9P3U7 or Q9P3V5 or O74969 or Q9HDX4 or O14237 or O74852 or O74921 or Q10072 or O59833 or P0CU11 or P0CU10 or O74872 | 15572352
Probable vacuolar amino acid transporter YPQ3 (PQ-loop repeat-containing protein 3) (Protein RTC2) (Restriction of telomere capping protein 2) | L-arginine [vacuole] <=> L-arginine [cytosol] | several | - | unknown gene | -
L-histidine transport, vacuolar | H+ [vacuole] + L-histidine [cytosol] => H+ [cytosol] + L-histidine [vacuole] | several | - | unknown gene | 15572352
Probable vacuolar amino acid transporter YPQ3 (PQ-loop repeat-containing protein 3) (Protein RTC2) (Restriction of telomere capping protein 2) | L-histidine [vacuole] <=> L-histidine [cytosol] | several | - | unknown gene | -
L-lysine transport | H+ [vacuole] + L-lysine [cytosol] => H+ [cytosol] + L-lysine [vacuole] | several | - | unknown gene | 15572352
Probable vacuolar amino acid transporter YPQ3 (PQ-loop repeat-containing protein 3) (Protein RTC2) (Restriction of telomere capping protein 2) | L-lysine [vacuole] <=> L-lysine [cytosol] | several | - | unknown gene | -
L-tyrosine transport | L-tyrosine [vacuole] <=> L-tyrosine [cytosol] | several | - | Q9P3V5 or O14091 or O74969 or Q9HDX4 or O74852 or Q9HE13 or P0CU11 or P0CU10 or Q09812 or O42922 or O59738 or O59814 or O74901 or O74902 or Q10084 or Q10072 or O59833 or Q9P3V5 or O74921 or O74872 or Q12519 or O13880 or P33532 or O74899 | 17021250
L-tyrosine transport | H+ [vacuole] + L-tyrosine [cytosol] => H+ [cytosol] + L-tyrosine [vacuole] | several | - | unknown gene | 15572352
L-tyrosine transport | H+ [vacuole] + L-tyrosine [vacuole] => H+ [cytosol] + L-tyrosine [cytosol] | several | - | Q10074 | 11274162